# Glyoxylate and dicarboxylate metabolism - Escherichia coli O55:H7 CB9615 (EPEC)
KEGG pathway eok00630
Organism: Escherichia coli O55:H7 CB9615 (EPEC) (Prokaryotes > Bacteria > Enterobacteria > Escherichia)
Genes are placed on KEGG's reference pathway by orthology. The organism may not use every step.
Class: Metabolism > Carbohydrate metabolism

## Glyoxylate cycle (module M00012, complete in this genome)
(1) Acetyl-CoA + Oxaloacetate <=> Citrate. Citrate + CoA <=> Acetyl-CoA + H2O + Oxaloacetate (R00351, EC 2.3.3.1, 2.3.3.5). Catalysed by citrate synthase: gltA (G2583_0875); 2-methylcitrate synthase: prpC (G2583_0443).
(2) Citrate <=> cis-Aconitate. Citrate <=> cis-Aconitate + H2O (R01325, EC 4.2.1.3). Catalysed by aconitate hydratase 2 / 2-methylisocitrate dehydratase: acnB (G2583_0122); aconitate hydratase A / 2-methylisocitrate dehydratase: acnA (G2583_1617).
(3) cis-Aconitate <=> Isocitrate. Isocitrate <=> cis-Aconitate + H2O (R01900, EC 4.2.1.3). Catalysed by aconitate hydratase 2 / 2-methylisocitrate dehydratase: acnB; aconitate hydratase A / 2-methylisocitrate dehydratase: acnA.
(4) Isocitrate => Glyoxylate. Isocitrate <=> Succinate + Glyoxylate (R00479, EC 4.1.3.1). Catalysed by isocitrate/methylisocitrate lyase: aceA (G2583_4832).
(5) Acetyl-CoA + Glyoxylate <=> (S)-Malate. (S)-Malate + CoA <=> Acetyl-CoA + H2O + Glyoxylate (R00472, EC 2.3.3.9). Catalysed by malate synthase: glcB (G2583_3694), aceB (G2583_4831).
(6) (S)-Malate <=> Oxaloacetate. (S)-Malate + NAD+ <=> Oxaloacetate + NADH + H+ (R00342, EC 1.1.1.37). Catalysed by malate dehydrogenase: mdh (G2583_3956).

## Further reactions
- Acetyl-CoA => Acetoacetyl-CoA. 2 Acetyl-CoA <=> CoA + Acetoacetyl-CoA (R00238, EC 2.3.1.9). Catalysed by acetyl-CoA C-acetyltransferase: yqeF (G2583_3501).
- (R)-Methylmalonyl-CoA <=> Succinyl-CoA (R00833, EC 5.4.99.2). Catalysed by methylmalonyl-CoA mutase: scpA (G2583_3571).
- 2-Phosphoglycolate => Glycolate. 2-Phosphoglycolate + H2O <=> Glycolate + Orthophosphate (R01334, EC 3.1.3.18). Catalysed by phosphoglycolate phosphatase: gph (G2583_4082).
- Glycolate + Oxygen <=> Glyoxylate + Hydrogen peroxide (R00475, EC 1.1.3.15). Catalysed by glycolate dehydrogenase FAD-linked subunit: glcD (G2583_3698); glycolate dehydrogenase FAD-binding subunit: glcE (G2583_3697); glycolate dehydrogenase iron-sulfur subunit: glcF (G2583_3696).
- Hydrogen peroxide => Oxygen. 2 Hydrogen peroxide <=> Oxygen + 2 H2O (R00009, EC 1.11.1.6). Catalysed by catalase: katE (G2583_2178).
- Glycine => L-Serine. 5,10-Methylenetetrahydrofolate + Glycine + H2O <=> Tetrahydrofolate + L-Serine (R00945, EC 2.1.2.1). Catalysed by glycine hydroxymethyltransferase: glyA (G2583_3081).
- Hydroxypyruvate => D-Glycerate. D-Glycerate + NAD+ <=> Hydroxypyruvate + NADH + H+ (R01388, EC 1.1.1.81). Catalysed by glyoxylate/hydroxypyruvate/2-ketogluconate reductase: ghrB (G2583_4295); glyoxylate/hydroxypyruvate reductase: ghrA (G2583_1291).
- Hydroxypyruvate => D-Glycerate. D-Glycerate + NADP+ <=> Hydroxypyruvate + NADPH + H+ (R01392, EC 1.1.1.79, 1.1.1.81). Catalysed by glyoxylate/hydroxypyruvate/2-ketogluconate reductase: ghrB; glyoxylate/hydroxypyruvate reductase: ghrA.
- Glycine => Ammonia. Glycine + Tetrahydrofolate + NAD+ <=> 5,10-Methylenetetrahydrofolate + Ammonia + CO2 + NADH + H+ (R01221, EC 1.4.1.27). Catalysed by glycine cleavage system P protein (glycine dehydrogenase): gcvP (G2583_3555); dihydrolipoyl dehydrogenase: lpd (G2583_0120); glycine cleavage system T protein (aminomethyltransferase): gcvT (G2583_3557); glycine cleavage system H protein: gcvH (G2583_3556).
- L-Glutamate => L-threo-3-Methylaspartate. L-threo-3-Methylaspartate <=> L-Glutamate (R00262, EC 5.4.99.1). Catalysed by methylaspartate mutase sigma subunit: mamA (G2583_0895); methylaspartate mutase epsilon subunit: mutE (G2583_0893).
- L-threo-3-Methylaspartate => Mesaconate. L-threo-3-Methylaspartate <=> Mesaconate + Ammonia (R03696, EC 4.3.1.2). Catalysed by methylaspartate ammonia-lyase: G2583_0892.
- Glyoxylate => 2-Hydroxy-3-oxopropanoate. 2 Glyoxylate <=> 2-Hydroxy-3-oxopropanoate + CO2 (R00013, EC 4.1.1.47). Catalysed by tartronate-semialdehyde synthase: gcl (G2583_0627).
- Formate <=> CO2. Formate + NAD+ <=> H+ + CO2 + NADH (R00519, EC 1.17.1.9). Catalysed by formate dehydrogenase iron-sulfur subunit: fdoH (G2583_4697); formate dehydrogenase subunit gamma: fdoI (G2583_4696).
- Oxalyl-CoA => Formyl-CoA. Oxalyl-CoA <=> Formyl-CoA + CO2 (R01908, EC 4.1.1.8). Catalysed by oxalyl-CoA decarboxylase: oxc (G2583_2906).
- Formyl-CoA => Oxalyl-CoA + Formate. Formyl-CoA + Oxalate <=> Formate + Oxalyl-CoA (R07290, EC 2.8.3.16). Catalysed by formyl-CoA transferase: frc (G2583_2907).
- Glycolaldehyde <=> Glycolate. Glycolaldehyde + NAD+ + H2O <=> Glycolate + NADH + H+ (R01333, EC 1.2.1.21). Catalysed by lactaldehyde dehydrogenase / glycolaldehyde dehydrogenase: aldA (G2583_1777).
- Glycolate <=> Glyoxylate. Glycolate + NADP+ <=> Glyoxylate + NADPH + H+ (R00465, EC 1.1.1.79). Catalysed by glyoxylate/hydroxypyruvate/2-ketogluconate reductase: ghrB; glyoxylate/hydroxypyruvate reductase: ghrA.
- Glycolate => Glyoxylate. Glycolate + Acceptor <=> Glyoxylate + Reduced acceptor (R00476, EC 1.1.99.14). Catalysed by glycolate dehydrogenase FAD-linked subunit: glcD; glycolate dehydrogenase FAD-binding subunit: glcE; glycolate dehydrogenase iron-sulfur subunit: glcF.
- L-Glutamate => L-Glutamine. ATP + L-Glutamate + Ammonia <=> ADP + Orthophosphate + L-Glutamine (R00253, EC 6.3.1.2). Catalysed by glutamine synthetase: glnA (G2583_4670).
- Hydroxypyruvate <=> 2-Hydroxy-3-oxopropanoate (R01394, EC 5.3.1.22). Catalysed by hydroxypyruvate isomerase: hyi (G2583_0628).
- D-Glycerate <=> 2-Hydroxy-3-oxopropanoate. D-Glycerate + NAD+ <=> 2-Hydroxy-3-oxopropanoate + NADH + H+ (R01745, EC 1.1.1.60). Catalysed by 2-hydroxy-3-oxopropionate reductase: glxR (G2583_0629), garR (G2583_3847).
- D-Glycerate <=> 2-Hydroxy-3-oxopropanoate. D-Glycerate + NADP+ <=> 2-Hydroxy-3-oxopropanoate + NADPH + H+ (R01747, EC 1.1.1.60). Catalysed by 2-hydroxy-3-oxopropionate reductase: glxR, garR.
- D-Glycerate => 2-Phospho-D-glycerate. D-Glycerate + ATP <=> 2-Phospho-D-glycerate + ADP (R08572, EC 2.7.1.165). Catalysed by glycerate 2-kinase: glxK (G2583_0634), garK (G2583_3846).
- Acetate => Acetyl-CoA. ATP + Acetate + CoA <=> AMP + Diphosphate + Acetyl-CoA (R00235, EC 6.2.1.1). Catalysed by acetyl-CoA synthetase: acs (G2583_4894).
- (R,R)-Tartaric acid <=> Oxaloacetate. (R,R)-Tartaric acid <=> Oxaloacetate + H2O (R00339, EC 4.2.1.32). Catalysed by L(+)-tartrate dehydratase alpha subunit: ttdA (G2583_3785); L(+)-tartrate dehydratase beta subunit: ttdB (G2583_3786).
- 4-Hydroxy-2-oxoglutarate <=> Pyruvate + Glyoxylate (R00470, EC 4.1.3.42). Catalysed by 2-dehydro-3-deoxyphosphogluconate aldolase / (4S)-4-hydroxy-2-oxoglutarate aldolase: eda (G2583_2302).
- N-Formylderivatives => Formate. 10-Formyltetrahydrofolate + H2O <=> Formate + Tetrahydrofolate (R00944, EC 3.5.1.10). Catalysed by formyltetrahydrofolate deformylase: purU (G2583_1506).
- Ethylene glycol <=> Glycolaldehyde. Ethylene glycol + NAD+ <=> Glycolaldehyde + NADH + H+ (R01781, EC 1.1.1.77). Catalysed by lactaldehyde reductase: fucO (G2583_3452).
- meso-Tartaric acid <=> 2-Hydroxy-3-oxosuccinate. meso-Tartaric acid + NAD+ <=> 2-Hydroxy-3-oxosuccinate + NADH + H+ (R02545, EC 1.1.1.93). Catalysed by tartrate dehydrogenase/decarboxylase / D-malate dehydrogenase: yeaU (G2583_2247).
- (R,R)-Tartaric acid <=> 2-Hydroxy-3-oxosuccinate. (R,R)-Tartaric acid + NAD+ <=> 2-Hydroxy-3-oxosuccinate + NADH + H+ (R06180, EC 1.1.1.93). Catalysed by tartrate dehydrogenase/decarboxylase / D-malate dehydrogenase: yeaU.

## Modules complete in this genome
- Glyoxylate cycle (M00012)
- Glycine cleavage system (M00621)
